Lipids in an organism or community that the file does not name
Subsystem of SRR9220210.asm1 (Gibbons-Lab/2021_microbiome_course_data), a genome-scale metabolic model of an organism or community that the file does not name. It holds 3 reactions and 7 genes.
The model file names no subsystems; reactions are grouped by the subsystem or pathway that their identifiers have in BiGG, VMH, KEGG or MetaCyc, so a group may be only a fragment of its pathway.

reaction | equation | compartment | EC | gene rule | PMID
ECOAH2c: Enoyl CoA hydratase  bacterial | 2-Methylprop-2-enoyl-CoA + H2O + H+ <=> S 3 Hydroxyisobutyryl CoA C25H38N7O18P3S | cytosol | 4.2.1.17 | - | -
HACOADr: 3 hydroxyacyl CoA dehydrogenase | 3-Hydroxy-2-methylpropanoate + NAD+ => H+ + S Methylmalonate semialdehyde + NADH | cytosol | - | - | -
KAS2: B-ketoacyl synthetase (n-C14:0) | Acetyl-CoA + 17 H+ + 6 Malonyl CoA + 12 NADPH => 6 CO2 + 7 CoA + 5 H2O + 12 NADP+ + Tetradecanoate (n-C14:0) | cytosol | 2.3.1.41 | (k141_13_43 and k141_13_44 and k141_13_45 and k141_13_47 and k141_98_84) or (k141_13_41 and k141_13_43 and k141_13_44 and k141_13_45 and k141_13_47 and k141_3_10) | -

Genes: k141_13_43, k141_13_44, k141_13_45, k141_13_47, k141_98_84, k141_13_41, k141_3_10